One subsystem of AGORA2 Escherichia coli EC1870, a genome-scale metabolic model of Escherichia coli EC1870, version 2.01: 11 reactions and 10 genes.

1. 1-Phosphatidyl-1D-Myo-Inositol-3, 4-Bisphosphate 4-Phosphohydrolase, EC 3.1.3.66
   H2O + 1-phosphatidyl-1D-myo-inositol 3,4-bisphosphate(5-) => 1-phosphatidyl-1D-myo-inositol 3-phosphate(3-) + phosphate  (cytosol)
   Genes: BE41_RS27040

2. Inositol-1, 4, 5-Trisphosphate 3-Kinase
   ATP + 1D-myo-inositol 1,4,5-trisphosphate(6-) => ADP + H+ + 1D-myo-inositol 1,3,4,5-tetrakisphosphate(8-)  (cytosol)
   Genes: BE41_RS04940 or WP_000570541.1

3. Inositol-1, 3, 4, 5-Trisphosphate 5-Phosphatase
   H2O + 1D-myo-inositol 1,3,4,5-tetrakisphosphate(8-) => 1D-myo-inositol 1,3,4-trisphosphate(6-) + phosphate  (cytosol)
   Genes: WP_000589487.1

4. Inositol-1, 4, 5-Trisphosphate 5-Phosphatase
   H2O + 1D-myo-inositol 1,4,5-trisphosphate(6-) => (1R,2R,3R,4R,5R,6S)-2,3,5,6-tetrahydroxy-4-(phosphonatooxy)cyclohexyl phosphate + phosphate  (cytosol)
   Genes: WP_000589487.1

5. Myo-Inositol 1-Phosphatase, EC 3.1.3.25
   H2O + 1D-myo-inositol 1-phosphate(2-) => myo-inositol + phosphate  (cytosol)
   Genes: BE41_RS17595

6. Inositol-3, 4-Bisphosphate 4-Phosphatase, EC 3.1.3.66
   H2O + 1D-myo-Inositol 3,4-bisphosphate => 1D-myo-inositol 3-phosphate(2-) + phosphate  (cytosol)
   Genes: BE41_RS27040

7. Myo-Inositol 3-Phosphatase, EC 3.1.3.25
   H2O + 1D-myo-inositol 3-phosphate(2-) => myo-inositol + phosphate  (cytosol)
   Genes: BE41_RS17595

8. Myo-Inositol 4-Phosphatase, EC 3.1.3.25
   H2O + 1D-myo-inositol 4-phosphate(2-) => myo-inositol + phosphate  (cytosol)
   Genes: BE41_RS17595

9. myo-Inositol-hexakisphosphate 6-phosphohydrolase
   H2O + myo-inositol hexakisphosphate(12-) <=> myo-inositol 1,3,4,5,6-pentakisphosphate(10-) + phosphate  (cytosol)
   Genes: BE41_RS27895 or WP_001132955.1

10. Phosphatidylinositol-3,4,5-trisphosphate 3-phosphohydrolase
   H2O + 1-phosphatidyl-1D-myo-inositol 3,4,5-trisphosphate(7-) <=> phosphatidylinositol 4,5-bisphosphate + phosphate  (cytosol)
   Genes: WP_000491488.1

11. ATP:1-phosphatidyl-1D-myo-inositol-4-phosphate 5-phosphotransferase
   ATP + 1-phosphatidyl-1D-myo-inositol 4-phosphate(3-) <=> ADP + H+ + phosphatidylinositol 4,5-bisphosphate  (cytosol)
   Genes: WP_000818618.1 or WP_000193393.1

Genes: BE41_RS27040, WP_000589487.1, BE41_RS04940, WP_000570541.1, BE41_RS17595, BE41_RS27895, WP_001132955.1, WP_000491488.1, WP_000818618.1, WP_000193393.1

Subsystem: Inositol phosphate metabolism